Pathway: D-Amino acid metabolism - Alteromonas mediterranea U7
KEGG pathway amae00470
Organism: Alteromonas mediterranea U7 (Prokaryotes > Bacteria > other Gammaproteobacteria > Alteromonas)
Projected from a reference pathway through KEGG orthologs, so not all of it need apply to this organism.
Class: Metabolism > Metabolism of other amino acids

[Reactions]
  D-Ornithine <=> 5-Amino-2-oxopentanoic acid. D-Ornithine + 2-Oxo acid <=> 5-Amino-2-oxopentanoic acid + D-Amino acid (R02459, EC 2.6.1.21). Catalysed by D-alanine transaminase: I876_11285.
  D-Arginine <=> 5-Guanidino-2-oxopentanoate. D-Arginine + 2-Oxo acid <=> 5-Guanidino-2-oxopentanoate + D-Amino acid (R02924, EC 2.6.1.21). Catalysed by D-alanine transaminase: I876_11285.
  L-Arginine <=> D-Arginine (R00567, EC 5.1.1.10). Catalysed by amino-acid racemase: I876_19080.
  L-Alanine <=> D-Alanine (R00401, EC 5.1.1.1). Catalysed by alanine racemase: I876_02870.
  D-Alanine <=> Pyruvate. D-Alanine + 2-Oxoglutarate <=> Pyruvate + D-Glutamate (R01148, EC 2.6.1.21). Catalysed by D-alanine transaminase: I876_11285.
  D-Alanine => D-Alanyl-D-alanine. ATP + 2 D-Alanine <=> ADP + Orthophosphate + D-Alanyl-D-alanine (R01150, EC 6.3.2.4). Catalysed by D-alanine-D-alanine ligase: I876_14685.
  D-Alanine <=> Pyruvate. D-Amino acid + Pyruvate <=> 2-Oxo acid + D-Alanine (R01344, EC 2.6.1.21). Catalysed by D-alanine transaminase: I876_11285.
  L-Glutamine <=> D-Glutamine (R00579, EC 5.1.1.10). Catalysed by amino-acid racemase: I876_19080.
  D-Glutamine => D-Glutamate. D-Glutamine + H2O <=> D-Glutamate + Ammonia (R01579, EC 3.5.1.2). Catalysed by glutaminase: I876_13555.
  D-Glutamate => UDP-N-acetylmuramoyl-L-alanyl-D-glutamate. ATP + UDP-N-acetylmuramoyl-L-alanine + D-Glutamate <=> ADP + Orthophosphate + UDP-N-acetylmuramoyl-L-alanyl-D-glutamate (R02783, EC 6.3.2.9). Catalysed by UDP-N-acetylmuramoylalanine--D-glutamate ligase: I876_14705.
  L-Serine <=> D-Serine (R00589, EC 5.1.1.10). Catalysed by amino-acid racemase: I876_19080.
  L-Ornithine <=> D-Ornithine (R00672, EC 5.1.1.10). Catalysed by amino-acid racemase: I876_19080.
  D-Phenylalanine <=> Phenylpyruvate. D-Phenylalanine + 2-Oxoglutarate <=> Phenylpyruvate + D-Glutamate (R01582, EC 2.6.1.21). Catalysed by D-alanine transaminase: I876_11285.
  L-Cysteine <=> D-Cysteine (R00903, EC 5.1.1.10). Catalysed by amino-acid racemase: I876_19080.
  LL-2,6-Diaminoheptanedioate <=> meso-2,6-Diaminoheptanedioate (R02735, EC 5.1.1.7). Catalysed by diaminopimelate epimerase: dapF (I876_00890).
  meso-2,6-Diaminoheptanedioate => L-Lysine. meso-2,6-Diaminoheptanedioate <=> L-Lysine + CO2 (R00451, EC 4.1.1.20). Catalysed by diaminopimelate decarboxylase: I876_00895.
  L-Lysine <=> D-Lysine (R00460, EC 5.1.1.10). Catalysed by amino-acid racemase: I876_19080.
  D-Lysine => 6-Amino-2-oxohexanoate. D-Lysine + 2-Oxo acid <=> 6-Amino-2-oxohexanoate + D-Amino acid (R02851, EC 2.6.1.21). Catalysed by D-alanine transaminase: I876_11285.
